Reactions with no subsystem in an organism or community that the file does not name (part 47 of 453)
Subsystem of ATLASmodel_new (apachecolab/GEM-Generation-Pipeline), a genome-scale metabolic model of an organism or community that the file does not name. It holds 133845 reactions.

10181. R6968
   H2O + NAD+|NAD|Nicotinamideadenine dinucleotide|DPN|Diphosphopyridinenucleotide|Nadide| + Monoethylglycinexylidide <=> NADH|DPNH|Reducednicotinamide adenine dinucleotide| + H+ + Acetaldehyde + Glycinexylidide

10182. R7527
   H2O + NADP+|NADP|Nicotinamideadenine dinucleotide phosphate|beta-Nicotinamideadenine dinucleotide phosphate|TPN|Triphosphopyridinenucleotide| + Monoethylglycinexylidide <=> NADPH + H+ + Acetaldehyde + Glycinexylidide

10183. R9924
   Acetaldehyde + FADH2 + Glycinexylidide <=> H2O + FAD + Monoethylglycinexylidide

10184. R6862
   H2O + NAD+|NAD|Nicotinamideadenine dinucleotide|DPN|Diphosphopyridinenucleotide|Nadide| + Lidocaine <=> NADH|DPNH|Reducednicotinamide adenine dinucleotide| + H+ + Acetaldehyde + Monoethylglycinexylidide

10185. R7422
   H2O + NADP+|NADP|Nicotinamideadenine dinucleotide phosphate|beta-Nicotinamideadenine dinucleotide phosphate|TPN|Triphosphopyridinenucleotide| + Lidocaine <=> NADPH + H+ + Acetaldehyde + Monoethylglycinexylidide

10186. R8998
   H2O + Oxygen + Lidocaine <=> Hydrogen peroxide|H2O2|Oxydol| + Acetaldehyde + Monoethylglycinexylidide

10187. R9837
   Acetaldehyde + FADH2 + Monoethylglycinexylidide <=> H2O + FAD + Lidocaine

10188. R11172
   NADH|DPNH|Reducednicotinamide adenine dinucleotide| + Oxygen + H+ + Lidocaine <=> H2O + NAD+|NAD|Nicotinamideadenine dinucleotide|DPN|Diphosphopyridinenucleotide|Nadide| + Acetaldehyde + Monoethylglycinexylidide

10189. R134392
   ATP + 2,6-Dimethylaniline + N-Ethylglycine <=> Diphosphate + AMP + Monoethylglycinexylidide

10190. R134850
   ATP + 2,6-Dimethylaniline + N-Ethylglycine <=> ADP + Orthophosphate + Monoethylglycinexylidide

10191. R5943
   NAD+|NAD|Nicotinamideadenine dinucleotide|DPN|Diphosphopyridinenucleotide|Nadide| + cis-1,2-Dihydroxy-1,2-dihydro-8-carboxynaphthalene <=> NADH|DPNH|Reducednicotinamide adenine dinucleotide| + H+ + 1,2-Dihydroxy-8-carboxynaphthalene

10192. R6407
   NADP+|NADP|Nicotinamideadenine dinucleotide phosphate|beta-Nicotinamideadenine dinucleotide phosphate|TPN|Triphosphopyridinenucleotide| + cis-1,2-Dihydroxy-1,2-dihydro-8-carboxynaphthalene <=> NADPH + H+ + 1,2-Dihydroxy-8-carboxynaphthalene

10193. R131823
   CO2 + Naphthalene-1,2-diol <=> 1,2-Dihydroxy-8-carboxynaphthalene

10194. R5945
   NADH|DPNH|Reducednicotinamide adenine dinucleotide| + H+ + 16-Dehydropregnenolone acetate <=> NAD+|NAD|Nicotinamideadenine dinucleotide|DPN|Diphosphopyridinenucleotide|Nadide| + Pregnenolone acetate

10195. R6431
   NADPH + H+ + 16-Dehydropregnenolone acetate <=> NADP+|NADP|Nicotinamideadenine dinucleotide phosphate|beta-Nicotinamideadenine dinucleotide phosphate|TPN|Triphosphopyridinenucleotide| + Pregnenolone acetate

10196. R9406
   Oxygen + Pregnenolone acetate <=> Hydrogen peroxide|H2O2|Oxydol| + 16-Dehydropregnenolone acetate

10197. R2612
   NADPH + H+ + 16-Dehydropregnenolone acetate <=> NADP+|NADP|Nicotinamideadenine dinucleotide phosphate|beta-Nicotinamideadenine dinucleotide phosphate|TPN|Triphosphopyridinenucleotide| + Acetaldehyde + 16,17-Didehydropregnenolone

10198. R1485
   NADPH + H+ + 16-Dehydroprogesterone <=> NADP+|NADP|Nicotinamideadenine dinucleotide phosphate|beta-Nicotinamideadenine dinucleotide phosphate|TPN|Triphosphopyridinenucleotide| + 16,17-Didehydropregnenolone

10199. R18430
   2 NADPH + Oxygen + H+ + 16-Dehydropregnenolone acetate <=> H2O + 2 NADP+|NADP|Nicotinamideadenine dinucleotide phosphate|beta-Nicotinamideadenine dinucleotide phosphate|TPN|Triphosphopyridinenucleotide| + Acetate + 16,17-Didehydropregnenolone

10200. R10832
   2 H2O + Acrylic acid + Phenyl acetate <=> Hydrogen peroxide|H2O2|Oxydol| + Acetate + Phenylpropanoate

10201. R8428
   H2O + Oxygen + Glutathionylspermine <=> Hydrogen peroxide|H2O2|Oxydol| + 3-Aminopropanal + Glutathionylspermidine

10202. R8429
   H2O + Oxygen + Aminopropylcadaverine <=> Hydrogen peroxide|H2O2|Oxydol| + Cadaverine + 3-Aminopropanal

10203. R6970
   H2O + NAD+|NAD|Nicotinamideadenine dinucleotide|DPN|Diphosphopyridinenucleotide|Nadide| + Aminopropylcadaverine <=> NADH|DPNH|Reducednicotinamide adenine dinucleotide| + H+ + Cadaverine + 3-Aminopropanal

10204. R7133
   H2O + NAD+|NAD|Nicotinamideadenine dinucleotide|DPN|Diphosphopyridinenucleotide|Nadide| + Cadaverine <=> NADH|DPNH|Reducednicotinamide adenine dinucleotide| + Ammonia + H+ + 5-Aminopentanal

10205. R6931
   H2O + NAD+|NAD|Nicotinamideadenine dinucleotide|DPN|Diphosphopyridinenucleotide|Nadide| + 5-Aminopentanal <=> NADH|DPNH|Reducednicotinamide adenine dinucleotide| + Ammonia + H+ + Glutaral

10206. R7491
   H2O + NADP+|NADP|Nicotinamideadenine dinucleotide phosphate|beta-Nicotinamideadenine dinucleotide phosphate|TPN|Triphosphopyridinenucleotide| + 5-Aminopentanal <=> NADPH + Ammonia + H+ + Glutaral

10207. R9132
   H2O + Oxygen + 5-Aminopentanal <=> Ammonia + Hydrogen peroxide|H2O2|Oxydol| + Glutaral

10208. R13487
   NADPH + Oxygen + H+ + Glutaral <=> H2O + NADP+|NADP|Nicotinamideadenine dinucleotide phosphate|beta-Nicotinamideadenine dinucleotide phosphate|TPN|Triphosphopyridinenucleotide| + 5-Oxopentanoate

10209. R3178
   NADP+|NADP|Nicotinamideadenine dinucleotide phosphate|beta-Nicotinamideadenine dinucleotide phosphate|TPN|Triphosphopyridinenucleotide| + CoA|CoenzymeA|CoA-SH| + 5-Oxopentanoate <=> NADPH + Glutaryl-CoA

10210. R6596
   NADPH + H+ + Glutaconyl-1-CoA <=> NADP+|NADP|Nicotinamideadenine dinucleotide phosphate|beta-Nicotinamideadenine dinucleotide phosphate|TPN|Triphosphopyridinenucleotide| + Glutaryl-CoA

10211. R6821
   FADH2 + Glutaconyl-1-CoA <=> FAD + Glutaryl-CoA

10212. R14009
   NADPH + Oxygen + H+ + Glutaryl-CoA <=> H2O + NADP+|NADP|Nicotinamideadenine dinucleotide phosphate|beta-Nicotinamideadenine dinucleotide phosphate|TPN|Triphosphopyridinenucleotide| + 2-Hydroxyglutaryl-CoA

10213. R16608
   NADH|DPNH|Reducednicotinamide adenine dinucleotide| + Oxygen + H+ + Glutaryl-CoA <=> H2O + NAD+|NAD|Nicotinamideadenine dinucleotide|DPN|Diphosphopyridinenucleotide|Nadide| + 2-Hydroxyglutaryl-CoA

10214. R20401
   Oxygen + 2 H+ + Glutaryl-CoA <=> H2O + 2-Hydroxyglutaryl-CoA

10215. R21936
   NADH|DPNH|Reducednicotinamide adenine dinucleotide| + H+ + 2-Hydroxyglutaryl-CoA <=> H2O + NAD+|NAD|Nicotinamideadenine dinucleotide|DPN|Diphosphopyridinenucleotide|Nadide| + Glutaryl-CoA

10216. R5946
   NAD+|NAD|Nicotinamideadenine dinucleotide|DPN|Diphosphopyridinenucleotide|Nadide| + 11beta,16alpha,17alpha,21-Tetrahydroxy-9alpha-fluoropregn-4-ene-3,20-dione 16,17-acetonide <=> NADH|DPNH|Reducednicotinamide adenine dinucleotide| + H+ + Triamcinolone acetonide

10217. R5947
   NADH|DPNH|Reducednicotinamide adenine dinucleotide| + H+ + p-Methoxystilbene <=> NAD+|NAD|Nicotinamideadenine dinucleotide|DPN|Diphosphopyridinenucleotide|Nadide| + 1-(4-Methoxyphenyl)-2-phenylethane

10218. R6433
   NADPH + H+ + p-Methoxystilbene <=> NADP+|NADP|Nicotinamideadenine dinucleotide phosphate|beta-Nicotinamideadenine dinucleotide phosphate|TPN|Triphosphopyridinenucleotide| + 1-(4-Methoxyphenyl)-2-phenylethane

10219. R9408
   Oxygen + 1-(4-Methoxyphenyl)-2-phenylethane <=> Hydrogen peroxide|H2O2|Oxydol| + p-Methoxystilbene

10220. R11026
   Oxygen + p-Methoxystilbene <=> Aromatic aldehyde + p-Anisaldehyde

10221. R9899
   Aromatic aldehyde + FADH2 + Amiloride <=> H2O + FAD + Benzamil

10222. R9906
   Aromatic aldehyde + Formamide + FADH2 <=> H2O + FAD + N-Benzylformamide

10223. R27108
   10-Formyltetrahydrofolate + Benzylamine <=> Tetrahydrofolate + N-Benzylformamide

10224. R27166
   5-Formyl-5,6,7,8-tetrahydromethanopterin + Benzylamine <=> 5,6,7,8-Tetrahydromethanopterin|H4MPT|Tetrahydromethanopterin| + N-Benzylformamide

10225. R25832
   5,6,7,8-Tetrahydromethanopterin|H4MPT|Tetrahydromethanopterin| + Scoparone <=> Scopoletin + 5-Methyl-5,6,7,8-tetrahydromethanopterin|5-Methyltetrahydromethanopterin|5-Methyl-H4MPT|

10226. R19140
   2 NADPH + Oxygen + H+ + Scopoletin <=> H2O + 2 NADP+|NADP|Nicotinamideadenine dinucleotide phosphate|beta-Nicotinamideadenine dinucleotide phosphate|TPN|Triphosphopyridinenucleotide| + Methanol + Esculetin

10227. R18957
   2 NADPH + Oxygen + H+ + Ferulate <=> H2O + 2 NADP+|NADP|Nicotinamideadenine dinucleotide phosphate|beta-Nicotinamideadenine dinucleotide phosphate|TPN|Triphosphopyridinenucleotide| + Methanol + Caffeate

10228. R13372
   NADPH + Oxygen + H+ + Caffeic aldehyde <=> H2O + NADP+|NADP|Nicotinamideadenine dinucleotide phosphate|beta-Nicotinamideadenine dinucleotide phosphate|TPN|Triphosphopyridinenucleotide| + Caffeate

10229. R14389
   NADPH + Oxygen + H+ + 4-Coumarate <=> H2O + NADP+|NADP|Nicotinamideadenine dinucleotide phosphate|beta-Nicotinamideadenine dinucleotide phosphate|TPN|Triphosphopyridinenucleotide| + Caffeate

10230. R14560
   NADPH + Oxygen + H+ + trans-3-Hydroxycinnamate <=> H2O + NADP+|NADP|Nicotinamideadenine dinucleotide phosphate|beta-Nicotinamideadenine dinucleotide phosphate|TPN|Triphosphopyridinenucleotide| + Caffeate

10231. R15517
   NADH|DPNH|Reducednicotinamide adenine dinucleotide| + Oxygen + H+ + Caffeic aldehyde <=> H2O + NAD+|NAD|Nicotinamideadenine dinucleotide|DPN|Diphosphopyridinenucleotide|Nadide| + Caffeate

10232. R15680
   NADH|DPNH|Reducednicotinamide adenine dinucleotide| + Oxygen + H+ + trans-3-Hydroxycinnamate <=> H2O + NAD+|NAD|Nicotinamideadenine dinucleotide|DPN|Diphosphopyridinenucleotide|Nadide| + Caffeate

10233. R16374
   NADH|DPNH|Reducednicotinamide adenine dinucleotide| + Oxygen + H+ + 4-Coumarate <=> H2O + NAD+|NAD|Nicotinamideadenine dinucleotide|DPN|Diphosphopyridinenucleotide|Nadide| + Caffeate

10234. R17849
   2 NADPH + Oxygen + H+ + Gentiodelphin <=> H2O + 2 NADP+|NADP|Nicotinamideadenine dinucleotide phosphate|beta-Nicotinamideadenine dinucleotide phosphate|TPN|Triphosphopyridinenucleotide| + Caffeate + Albireodelphin

10235. R18044
   2 NADPH + Oxygen + H+ + Caffeic acid 3-glucoside <=> H2O + 2 NADP+|NADP|Nicotinamideadenine dinucleotide phosphate|beta-Nicotinamideadenine dinucleotide phosphate|TPN|Triphosphopyridinenucleotide| + D-Glucose + Caffeate

10236. R18045
   2 NADPH + Oxygen + H+ + 1-Caffeoyl-beta-D-glucose <=> H2O + 2 NADP+|NADP|Nicotinamideadenine dinucleotide phosphate|beta-Nicotinamideadenine dinucleotide phosphate|TPN|Triphosphopyridinenucleotide| + D-Glucose + Caffeate

10237. R18046
   2 NADPH + Oxygen + H+ + 5-O-Caffeoylshikimic acid <=> H2O + 2 NADP+|NADP|Nicotinamideadenine dinucleotide phosphate|beta-Nicotinamideadenine dinucleotide phosphate|TPN|Triphosphopyridinenucleotide| + Shikimate + Caffeate

10238. R18048
   2 NADPH + Oxygen + H+ + 1,3-Dicaffeoylquinic acid <=> H2O + 2 NADP+|NADP|Nicotinamideadenine dinucleotide phosphate|beta-Nicotinamideadenine dinucleotide phosphate|TPN|Triphosphopyridinenucleotide| + Chlorogenate + Caffeate

10239. R18054
   2 NADPH + Oxygen + H+ + Isochlorogenic acid b <=> H2O + 2 NADP+|NADP|Nicotinamideadenine dinucleotide phosphate|beta-Nicotinamideadenine dinucleotide phosphate|TPN|Triphosphopyridinenucleotide| + Chlorogenate + Caffeate

10240. R18062
   2 NADPH + Oxygen + H+ + Phaseolic acid <=> H2O + 2 NADP+|NADP|Nicotinamideadenine dinucleotide phosphate|beta-Nicotinamideadenine dinucleotide phosphate|TPN|Triphosphopyridinenucleotide| + (S)-Malate + Caffeate

10241. R18063
   2 NADPH + Oxygen + H+ + Phenethyl caffeate <=> H2O + 2 NADP+|NADP|Nicotinamideadenine dinucleotide phosphate|beta-Nicotinamideadenine dinucleotide phosphate|TPN|Triphosphopyridinenucleotide| + Caffeate + Phenylethyl alcohol

10242. R18064
   2 NADPH + Oxygen + H+ + Prenyl caffeate <=> H2O + 2 NADP+|NADP|Nicotinamideadenine dinucleotide phosphate|beta-Nicotinamideadenine dinucleotide phosphate|TPN|Triphosphopyridinenucleotide| + Caffeate + Prenol

10243. R18570
   2 NADPH + Oxygen + H+ + Pelargonidin 3-O-(6-caffeoyl-beta-D-glucoside) <=> H2O + 2 NADP+|NADP|Nicotinamideadenine dinucleotide phosphate|beta-Nicotinamideadenine dinucleotide phosphate|TPN|Triphosphopyridinenucleotide| + Caffeate + Pelargonidin 3-O-glucoside

10244. R18581
   2 NADPH + Oxygen + H+ + Delphinidin 3-glucoside 5-caffoyl-glucoside <=> H2O + 2 NADP+|NADP|Nicotinamideadenine dinucleotide phosphate|beta-Nicotinamideadenine dinucleotide phosphate|TPN|Triphosphopyridinenucleotide| + Caffeate + Delphin

10245. R18585
   2 NADPH + Oxygen + H+ + Albireodelphin <=> H2O + 2 NADP+|NADP|Nicotinamideadenine dinucleotide phosphate|beta-Nicotinamideadenine dinucleotide phosphate|TPN|Triphosphopyridinenucleotide| + Caffeate + Delphinidin 3,5,3'-triglucoside

10246. R18586
   2 NADPH + Oxygen + H+ + Delphinidin 3-O-(6-caffeoyl-beta-D-glucoside) <=> H2O + 2 NADP+|NADP|Nicotinamideadenine dinucleotide phosphate|beta-Nicotinamideadenine dinucleotide phosphate|TPN|Triphosphopyridinenucleotide| + Caffeate + Delphinidin 3-O-glucoside

10247. R18588
   2 NADPH + Oxygen + H+ + Cyanidin 3-(6-p-caffeoyl)glucoside <=> H2O + 2 NADP+|NADP|Nicotinamideadenine dinucleotide phosphate|beta-Nicotinamideadenine dinucleotide phosphate|TPN|Triphosphopyridinenucleotide| + Caffeate + Chrysanthemin

10248. R19043
   2 NADPH + Oxygen + H+ + Caffeate <=> H2O + 2 NADP+|NADP|Nicotinamideadenine dinucleotide phosphate|beta-Nicotinamideadenine dinucleotide phosphate|TPN|Triphosphopyridinenucleotide| + Acrylic acid + Benzene-1,2,4-triol

10249. R17115
   NADPH + Oxygen + H+ + 2,5-Dihydroxybenzoate <=> H2O + NADP+|NADP|Nicotinamideadenine dinucleotide phosphate|beta-Nicotinamideadenine dinucleotide phosphate|TPN|Triphosphopyridinenucleotide| + CO2 + Benzene-1,2,4-triol

10250. R17239
   NADH|DPNH|Reducednicotinamide adenine dinucleotide| + Oxygen + H+ + 2,5-Dihydroxybenzoate <=> H2O + NAD+|NAD|Nicotinamideadenine dinucleotide|DPN|Diphosphopyridinenucleotide|Nadide| + CO2 + Benzene-1,2,4-triol

10251. R17715
   NADPH + Oxygen + H+ + 4-Chlorophenol <=> NADP+|NADP|Nicotinamideadenine dinucleotide phosphate|beta-Nicotinamideadenine dinucleotide phosphate|TPN|Triphosphopyridinenucleotide| + Cl- + Benzene-1,2,4-triol

10252. R17722
   NADPH + Oxygen + H+ + 4-Hydroxyaniline <=> NADP+|NADP|Nicotinamideadenine dinucleotide phosphate|beta-Nicotinamideadenine dinucleotide phosphate|TPN|Triphosphopyridinenucleotide| + Ammonia + Benzene-1,2,4-triol

10253. R17841
   2 NADPH + Oxygen + H+ + Butein <=> H2O + 2 NADP+|NADP|Nicotinamideadenine dinucleotide phosphate|beta-Nicotinamideadenine dinucleotide phosphate|TPN|Triphosphopyridinenucleotide| + Benzene-1,2,4-triol + Caffeic aldehyde

10254. R17851
   2 NADPH + Oxygen + H+ + Isoliquiritigenin <=> H2O + 2 NADP+|NADP|Nicotinamideadenine dinucleotide phosphate|beta-Nicotinamideadenine dinucleotide phosphate|TPN|Triphosphopyridinenucleotide| + Benzene-1,2,4-triol + 4-Hydroxycinnamyl aldehyde

10255. R17927
   2 NADPH + Oxygen + H+ + Davidigenin <=> H2O + 2 NADP+|NADP|Nicotinamideadenine dinucleotide phosphate|beta-Nicotinamideadenine dinucleotide phosphate|TPN|Triphosphopyridinenucleotide| + Benzene-1,2,4-triol + 4-Hydroxydihydrocinnamaldehyde

10256. R10836
   2 H2O + Acrolein + 4-Hydroxyphenyl-4-hydroxybenzoate <=> Hydrogen peroxide|H2O2|Oxydol| + 4-Hydroxybenzoate + 4-Hydroxydihydrocinnamaldehyde

10257. R15975
   NADH|DPNH|Reducednicotinamide adenine dinucleotide| + Oxygen + H+ + 4-Hydroxydihydrocinnamaldehyde <=> H2O + NAD+|NAD|Nicotinamideadenine dinucleotide|DPN|Diphosphopyridinenucleotide|Nadide| + Phloretate

10258. R14160
   NADPH + Oxygen + H+ + Phloretate <=> H2O + NADP+|NADP|Nicotinamideadenine dinucleotide phosphate|beta-Nicotinamideadenine dinucleotide phosphate|TPN|Triphosphopyridinenucleotide| + 3-(4-Hydroxyphenyl)lactate

10259. R6235
   NADH|DPNH|Reducednicotinamide adenine dinucleotide| + H+ + 2-Hydroxy-3-(4-hydroxyphenyl)propenoate <=> NAD+|NAD|Nicotinamideadenine dinucleotide|DPN|Diphosphopyridinenucleotide|Nadide| + 3-(4-Hydroxyphenyl)lactate

10260. R6702
   NADPH + H+ + 2-Hydroxy-3-(4-hydroxyphenyl)propenoate <=> NADP+|NADP|Nicotinamideadenine dinucleotide phosphate|beta-Nicotinamideadenine dinucleotide phosphate|TPN|Triphosphopyridinenucleotide| + 3-(4-Hydroxyphenyl)lactate

10261. R9717
   Oxygen + 3-(4-Hydroxyphenyl)lactate <=> Hydrogen peroxide|H2O2|Oxydol| + 2-Hydroxy-3-(4-hydroxyphenyl)propenoate

10262. R8430
   H2O + Oxygen + Aminopropylcadaverine <=> Hydrogen peroxide|H2O2|Oxydol| + 1,3-Diaminopropane + 5-Aminopentanal

10263. R6971
   H2O + NAD+|NAD|Nicotinamideadenine dinucleotide|DPN|Diphosphopyridinenucleotide|Nadide| + Aminopropylcadaverine <=> NADH|DPNH|Reducednicotinamide adenine dinucleotide| + H+ + 1,3-Diaminopropane + 5-Aminopentanal

10264. R7530
   H2O + NADP+|NADP|Nicotinamideadenine dinucleotide phosphate|beta-Nicotinamideadenine dinucleotide phosphate|TPN|Triphosphopyridinenucleotide| + Aminopropylcadaverine <=> NADPH + H+ + 1,3-Diaminopropane + 5-Aminopentanal

10265. R7649
   H2O + NADP+|NADP|Nicotinamideadenine dinucleotide phosphate|beta-Nicotinamideadenine dinucleotide phosphate|TPN|Triphosphopyridinenucleotide| + Cadaverine <=> NADPH + Ammonia + H+ + 5-Aminopentanal

10266. R8709
   H2O + Oxygen + Piperidine <=> Hydrogen peroxide|H2O2|Oxydol| + 5-Aminopentanal

10267. R9927
   1,3-Diaminopropane + FADH2 + 5-Aminopentanal <=> H2O + FAD + Aminopropylcadaverine

10268. R7529
   H2O + NADP+|NADP|Nicotinamideadenine dinucleotide phosphate|beta-Nicotinamideadenine dinucleotide phosphate|TPN|Triphosphopyridinenucleotide| + Aminopropylcadaverine <=> NADPH + H+ + Cadaverine + 3-Aminopropanal

10269. R9926
   FADH2 + Cadaverine + 3-Aminopropanal <=> H2O + FAD + Aminopropylcadaverine

10270. R129687
   H2O + Glutathionylaminopropylcadaverine <=> Glutathione + Aminopropylcadaverine

10271. R134062
   ATP + Glutathione + Aminopropylcadaverine <=> Diphosphate + AMP + Glutathionylaminopropylcadaverine

10272. R134061
   ATP + Glutathione + Glutathionylaminopropylcadaverine <=> Diphosphate + AMP + Homotrypanothione

10273. R10284
   NADH|DPNH|Reducednicotinamide adenine dinucleotide| + H+ + Homotrypanothione disulfide <=> NAD+|NAD|Nicotinamideadenine dinucleotide|DPN|Diphosphopyridinenucleotide|Nadide| + Homotrypanothione

10274. R10913
   2 H2O + Homotrypanothione disulfide <=> Hydrogen peroxide|H2O2|Oxydol| + Homotrypanothione

10275. R8433
   H2O + Oxygen + Demethylcitalopram <=> Hydrogen peroxide|H2O2|Oxydol| + Formaldehyde + Didemethylcitalopram

10276. R6973
   H2O + NAD+|NAD|Nicotinamideadenine dinucleotide|DPN|Diphosphopyridinenucleotide|Nadide| + Didemethylcitalopram <=> NADH|DPNH|Reducednicotinamide adenine dinucleotide| + Ammonia + H+ + Citalopram aldehyde

10277. R6875
   H2O + NAD+|NAD|Nicotinamideadenine dinucleotide|DPN|Diphosphopyridinenucleotide|Nadide| + Citalopram <=> NADH|DPNH|Reducednicotinamide adenine dinucleotide| + H+ + Dimethylamine + Citalopram aldehyde

10278. R7435
   H2O + NADP+|NADP|Nicotinamideadenine dinucleotide phosphate|beta-Nicotinamideadenine dinucleotide phosphate|TPN|Triphosphopyridinenucleotide| + Citalopram <=> NADPH + H+ + Dimethylamine + Citalopram aldehyde

10279. R7531
   H2O + NADP+|NADP|Nicotinamideadenine dinucleotide phosphate|beta-Nicotinamideadenine dinucleotide phosphate|TPN|Triphosphopyridinenucleotide| + Demethylcitalopram <=> NADPH + H+ + Methylamine + Citalopram aldehyde

10280. R7532
   H2O + NADP+|NADP|Nicotinamideadenine dinucleotide phosphate|beta-Nicotinamideadenine dinucleotide phosphate|TPN|Triphosphopyridinenucleotide| + Didemethylcitalopram <=> NADPH + Ammonia + H+ + Citalopram aldehyde

10281. R9850
   Dimethylamine + FADH2 + Citalopram aldehyde <=> H2O + FAD + Citalopram

10282. R9028
   H2O + Oxygen + Citalopram <=> Hydrogen peroxide|H2O2|Oxydol| + Formaldehyde + Demethylcitalopram

10283. R9851
   Formaldehyde + FADH2 + Demethylcitalopram <=> H2O + FAD + Citalopram

10284. R11162
   NADH|DPNH|Reducednicotinamide adenine dinucleotide| + Oxygen + H+ + Citalopram <=> H2O + NAD+|NAD|Nicotinamideadenine dinucleotide|DPN|Diphosphopyridinenucleotide|Nadide| + Formaldehyde + Demethylcitalopram

10285. R9928
   H2O + FAD + Demethylcitalopram <=> Methylamine + FADH2 + Citalopram aldehyde

10286. R11163
   NADH|DPNH|Reducednicotinamide adenine dinucleotide| + Oxygen + H+ + Citalopram <=> H2O + NAD+|NAD|Nicotinamideadenine dinucleotide|DPN|Diphosphopyridinenucleotide|Nadide| + Dimethylamine + Citalopram aldehyde

10287. R47423
   Pyridoxamine phosphate + Citalopram aldehyde <=> Pyridoxal phosphate + Didemethylcitalopram

10288. R9929
   Formaldehyde + FADH2 + Didemethylcitalopram <=> H2O + FAD + Demethylcitalopram

10289. R23145
   S-Adenosyl-L-methionine|S-Adenosylmethionine|AdoMet|SAM| + Demethylcitalopram <=> S-Adenosyl-L-homocysteine|S-Adenosylhomocysteine| + H+ + Citalopram

10290. R22819
   S-Adenosyl-L-methionine|S-Adenosylmethionine|AdoMet|SAM| + Butyl acetate <=> S-Adenosyl-L-homocysteine|S-Adenosylhomocysteine| + H+ + Isoamyl acetate

10291. R2564
   NADPH + H+ + Isoamyl acetate <=> NADP+|NADP|Nicotinamideadenine dinucleotide phosphate|beta-Nicotinamideadenine dinucleotide phosphate|TPN|Triphosphopyridinenucleotide| + Acetaldehyde + 3-Methylbutanol

10292. R1368
   NADPH + H+ + 3-Methylbutanal <=> NADP+|NADP|Nicotinamideadenine dinucleotide phosphate|beta-Nicotinamideadenine dinucleotide phosphate|TPN|Triphosphopyridinenucleotide| + 3-Methylbutanol

10293. R2561
   NADPH + H+ + Isoamyl isovalerate <=> NADP+|NADP|Nicotinamideadenine dinucleotide phosphate|beta-Nicotinamideadenine dinucleotide phosphate|TPN|Triphosphopyridinenucleotide| + 3-Methylbutanol + 3-Methylbutanal

10294. R10733
   Hydrogen peroxide|H2O2|Oxydol| + 3-Methylbutanol <=> 2 H2O + 3-Methylbutanal

10295. R2730
   NADPH + H+ + Isovalerylcarnitine <=> NADP+|NADP|Nicotinamideadenine dinucleotide phosphate|beta-Nicotinamideadenine dinucleotide phosphate|TPN|Triphosphopyridinenucleotide| + L-Carnitine + 3-Methylbutanal

10296. R2757
   NADPH + H+ + O-Acetylcarnitine <=> NADP+|NADP|Nicotinamideadenine dinucleotide phosphate|beta-Nicotinamideadenine dinucleotide phosphate|TPN|Triphosphopyridinenucleotide| + Acetaldehyde + L-Carnitine

10297. R2771
   NADPH + H+ + L-Palmitoylcarnitine <=> NADP+|NADP|Nicotinamideadenine dinucleotide phosphate|beta-Nicotinamideadenine dinucleotide phosphate|TPN|Triphosphopyridinenucleotide| + L-Carnitine + Hexadecanal

10298. R2772
   NADPH + H+ + O-Propanoylcarnitine <=> NADP+|NADP|Nicotinamideadenine dinucleotide phosphate|beta-Nicotinamideadenine dinucleotide phosphate|TPN|Triphosphopyridinenucleotide| + L-Carnitine + Propanal

10299. R10558
   Hydrogen peroxide|H2O2|Oxydol| + L-Carnitine <=> 2 H2O + 3-Dehydrocarnitine

10300. R40736
   Malonyl-CoA + Betaine <=> CoA|CoenzymeA|CoA-SH| + CO2 + 3-Dehydrocarnitine

10301. R3115
   NADP+|NADP|Nicotinamideadenine dinucleotide phosphate|beta-Nicotinamideadenine dinucleotide phosphate|TPN|Triphosphopyridinenucleotide| + CoA|CoenzymeA|CoA-SH| + Decanoyl acetaldehyde <=> NADPH + 3-Oxododecanoyl-CoA

10302. R27736
   Acetyl-CoA|Acetylcoenzyme A| + Decanoyl-[acp] <=> Thiol + 3-Oxododecanoyl-CoA

10303. R3150
   NADP+|NADP|Nicotinamideadenine dinucleotide phosphate|beta-Nicotinamideadenine dinucleotide phosphate|TPN|Triphosphopyridinenucleotide| + Thiol + L-2-Aminoadipate 6-semialdehyde <=> NADPH + alpha-Aminoadipoyl-S-acyl enzyme

10304. R40855
   Oxalate + alpha-Aminoadipoyl-S-acyl enzyme <=> CO2 + Thiol + L-2-Amino-6-oxoheptanedioate

10305. R3158
   NADP+|NADP|Nicotinamideadenine dinucleotide phosphate|beta-Nicotinamideadenine dinucleotide phosphate|TPN|Triphosphopyridinenucleotide| + Thiol + Hexadecanal <=> NADPH + Hexadecanoyl-[acp]

10306. R6808
   FAD + Hexadecanoyl-[acp] <=> FADH2 + trans-Hexadec-2-enoyl-[acp]

10307. R3192
   NADP+|NADP|Nicotinamideadenine dinucleotide phosphate|beta-Nicotinamideadenine dinucleotide phosphate|TPN|Triphosphopyridinenucleotide| + Thiol + Hexadecenal <=> NADPH + trans-Hexadec-2-enoyl-[acp]

10308. R21610
   NADH|DPNH|Reducednicotinamide adenine dinucleotide| + Oxygen + H+ + Hexadecanoyl-[acp] <=> 2 H2O + NAD+|NAD|Nicotinamideadenine dinucleotide|DPN|Diphosphopyridinenucleotide|Nadide| + trans-Hexadec-2-enoyl-[acp]

10309. R5949
   NADH|DPNH|Reducednicotinamide adenine dinucleotide| + H+ + 4,5alpha-Dihydro-2-(hydroxymethylene)testosterone <=> NAD+|NAD|Nicotinamideadenine dinucleotide|DPN|Diphosphopyridinenucleotide|Nadide| + 17beta-Hydroxy-2alpha-(hydroxymethyl)-5alpha-androstan-3-one

10310. R6444
   NADPH + H+ + 4,5alpha-Dihydro-2-(hydroxymethylene)testosterone <=> NADP+|NADP|Nicotinamideadenine dinucleotide phosphate|beta-Nicotinamideadenine dinucleotide phosphate|TPN|Triphosphopyridinenucleotide| + 17beta-Hydroxy-2alpha-(hydroxymethyl)-5alpha-androstan-3-one

10311. R11404
   NADH|DPNH|Reducednicotinamide adenine dinucleotide| + Oxygen + H+ + 17beta-Hydroxy-2alpha-(hydroxymethyl)-17-methyl-5alpha-androstan-3-one <=> H2O + NAD+|NAD|Nicotinamideadenine dinucleotide|DPN|Diphosphopyridinenucleotide|Nadide| + Formaldehyde + 17beta-Hydroxy-2alpha-(hydroxymethyl)-5alpha-androstan-3-one

10312. R13608
   NADPH + Oxygen + H+ + Metholone <=> H2O + NADP+|NADP|Nicotinamideadenine dinucleotide phosphate|beta-Nicotinamideadenine dinucleotide phosphate|TPN|Triphosphopyridinenucleotide| + 17beta-Hydroxy-2alpha-(hydroxymethyl)-5alpha-androstan-3-one

10313. R15807
   NADH|DPNH|Reducednicotinamide adenine dinucleotide| + Oxygen + H+ + Metholone <=> H2O + NAD+|NAD|Nicotinamideadenine dinucleotide|DPN|Diphosphopyridinenucleotide|Nadide| + 17beta-Hydroxy-2alpha-(hydroxymethyl)-5alpha-androstan-3-one

10314. R21847
   NADH|DPNH|Reducednicotinamide adenine dinucleotide| + H+ + 17beta-Hydroxy-2alpha-(hydroxymethyl)-5alpha-androstan-3-one <=> H2O + NAD+|NAD|Nicotinamideadenine dinucleotide|DPN|Diphosphopyridinenucleotide|Nadide| + Metholone

10315. R11351
   NADH|DPNH|Reducednicotinamide adenine dinucleotide| + Oxygen + H+ + Metholone <=> H2O + NAD+|NAD|Nicotinamideadenine dinucleotide|DPN|Diphosphopyridinenucleotide|Nadide| + Formaldehyde + Dihydrotestosterone

10316. R5952
   NADH|DPNH|Reducednicotinamide adenine dinucleotide| + H+ + 7-Hydroxyflavone <=> NAD+|NAD|Nicotinamideadenine dinucleotide|DPN|Diphosphopyridinenucleotide|Nadide| + 7-Hydroxyflavanone

10317. R6416
   NADPH + H+ + 7-Hydroxyflavone <=> NADP+|NADP|Nicotinamideadenine dinucleotide phosphate|beta-Nicotinamideadenine dinucleotide phosphate|TPN|Triphosphopyridinenucleotide| + 7-Hydroxyflavanone

10318. R9392
   Oxygen + 7-Hydroxyflavanone <=> Hydrogen peroxide|H2O2|Oxydol| + 7-Hydroxyflavone

10319. R8436
   H2O + Oxygen + 5-Fluorouridine <=> Hydrogen peroxide|H2O2|Oxydol| + D-Arabinono-1,4-lactone + 5-FU

10320. R8437
   H2O + Oxygen + N,N-Diethylglycine <=> Hydrogen peroxide|H2O2|Oxydol| + Acetaldehyde + N-Ethylglycine

10321. R8438
   H2O + Oxygen + L-alpha-Acetyl-N-normethadol <=> Hydrogen peroxide|H2O2|Oxydol| + Formaldehyde + L-alpha-Acetyl-N,N-dinormethadol

10322. R9932
   Formaldehyde + FADH2 + L-alpha-Acetyl-N,N-dinormethadol <=> H2O + FAD + L-alpha-Acetyl-N-normethadol

10323. R9040
   H2O + Oxygen + Levomethadyl acetate <=> Hydrogen peroxide|H2O2|Oxydol| + Formaldehyde + L-alpha-Acetyl-N-normethadol

10324. R9858
   Formaldehyde + FADH2 + L-alpha-Acetyl-N-normethadol <=> H2O + FAD + Levomethadyl acetate

10325. R11213
   NADH|DPNH|Reducednicotinamide adenine dinucleotide| + Oxygen + H+ + Levomethadyl acetate <=> H2O + NAD+|NAD|Nicotinamideadenine dinucleotide|DPN|Diphosphopyridinenucleotide|Nadide| + Formaldehyde + L-alpha-Acetyl-N-normethadol

10326. R23148
   S-Adenosyl-L-methionine|S-Adenosylmethionine|AdoMet|SAM| + L-alpha-Acetyl-N-normethadol <=> S-Adenosyl-L-homocysteine|S-Adenosylhomocysteine| + H+ + Levomethadyl acetate

10327. R22820
   S-Adenosyl-L-methionine|S-Adenosylmethionine|AdoMet|SAM| + Decanal <=> S-Adenosyl-L-homocysteine|S-Adenosylhomocysteine| + H+ + 2-Undecanone

10328. R24885
   S-Adenosyl-L-methionine|S-Adenosylmethionine|AdoMet|SAM| + Decanal <=> S-Adenosyl-L-homocysteine|S-Adenosylhomocysteine| + 2-Undecanone

10329. R40619
   Acetyl-CoA|Acetylcoenzyme A| + Decanoic acid <=> CoA|CoenzymeA|CoA-SH| + CO2 + 2-Undecanone

10330. R3117
   NADP+|NADP|Nicotinamideadenine dinucleotide phosphate|beta-Nicotinamideadenine dinucleotide phosphate|TPN|Triphosphopyridinenucleotide| + CoA|CoenzymeA|CoA-SH| + Crotonaldehyde <=> NADPH + Crotonoyl-CoA

10331. R18766
   2 NADPH + Oxygen + H+ + 3-Methylfumaryl-CoA <=> H2O + 2 NADP+|NADP|Nicotinamideadenine dinucleotide phosphate|beta-Nicotinamideadenine dinucleotide phosphate|TPN|Triphosphopyridinenucleotide| + HCO3-|Bicarbonate|Hydrogencarbonate|Acidcarbonate| + Crotonoyl-CoA

10332. R12178
   Oxygen + Oxalate + Taurine <=> CO2 + Sulfite + HCO3-|Bicarbonate|Hydrogencarbonate|Acidcarbonate| + Aminoacetaldehyde

10333. R12244
   Oxygen + Oxalate + L-Cysteate <=> CO2 + Sulfite + HCO3-|Bicarbonate|Hydrogencarbonate|Acidcarbonate| + 2-Aminomalonate semialdehyde

10334. R12376
   Oxygen + Oxalate + 3-Aminopropanesulfonate <=> CO2 + Sulfite + HCO3-|Bicarbonate|Hydrogencarbonate|Acidcarbonate| + 3-Aminopropanal

10335. R12442
   Oxygen + Oxalate + 2-Hydroxyethanesulfonate <=> CO2 + Sulfite + Glycolaldehyde + HCO3-|Bicarbonate|Hydrogencarbonate|Acidcarbonate|

10336. R10077
   H2O + FAD + N-(Long-chain-acyl)ethanolamine <=> Amide + Glycolaldehyde + FADH2

10337. R7841
   H2O + NADP+|NADP|Nicotinamideadenine dinucleotide phosphate|beta-Nicotinamideadenine dinucleotide phosphate|TPN|Triphosphopyridinenucleotide| + N-Acyl-D-mannosaminolactone <=> NADPH + H+ + Amide + 2-Dehydro-D-glucono-1,5-lactone

10338. R8533
   H2O + Oxygen + N-Acyl-aromatic-L-amino acid <=> Hydrogen peroxide|H2O2|Oxydol| + Amide + Aromatic oxo acid

10339. R8632
   H2O + Oxygen + N-Acyl-D-mannosamine <=> Hydrogen peroxide|H2O2|Oxydol| + Amide + 2-Dehydro-D-glucose

10340. R7095
   H2O + NAD+|NAD|Nicotinamideadenine dinucleotide|DPN|Diphosphopyridinenucleotide|Nadide| + D-Glucosamine <=> NADH|DPNH|Reducednicotinamide adenine dinucleotide| + Ammonia + H+ + 2-Dehydro-D-glucose

10341. R7481
   H2O + NADP+|NADP|Nicotinamideadenine dinucleotide phosphate|beta-Nicotinamideadenine dinucleotide phosphate|TPN|Triphosphopyridinenucleotide| + 2-Deoxy-2-dimethylamino-alpha-D-Glucose <=> NADPH + H+ + Dimethylamine + 2-Dehydro-D-glucose

10342. R7658
   H2O + NADP+|NADP|Nicotinamideadenine dinucleotide phosphate|beta-Nicotinamideadenine dinucleotide phosphate|TPN|Triphosphopyridinenucleotide| + N-Acetyl-D-glucosamine <=> NADPH + H+ + 2-Dehydro-D-glucose + Acetamide

10343. R7670
   H2O + NADP+|NADP|Nicotinamideadenine dinucleotide phosphate|beta-Nicotinamideadenine dinucleotide phosphate|TPN|Triphosphopyridinenucleotide| + D-Glucosamine <=> NADPH + Ammonia + H+ + 2-Dehydro-D-glucose

10344. R7702
   H2O + NADP+|NADP|Nicotinamideadenine dinucleotide phosphate|beta-Nicotinamideadenine dinucleotide phosphate|TPN|Triphosphopyridinenucleotide| + Glucoselysine <=> NADPH + L-Lysine + H+ + 2-Dehydro-D-glucose

10345. R8544
   H2O + Oxygen + Glucoselysine <=> Hydrogen peroxide|H2O2|Oxydol| + L-Lysine + 2-Dehydro-D-glucose

10346. R8571
   H2O + Oxygen + N-Acetyl-D-glucosamine <=> Hydrogen peroxide|H2O2|Oxydol| + 2-Dehydro-D-glucose + Acetamide

10347. R8595
   H2O + Oxygen + D-Glucosamine <=> Ammonia + Hydrogen peroxide|H2O2|Oxydol| + 2-Dehydro-D-glucose

10348. R9117
   H2O + Oxygen + 2-Deoxy-2-dimethylamino-alpha-D-Glucose <=> Hydrogen peroxide|H2O2|Oxydol| + Dimethylamine + 2-Dehydro-D-glucose

10349. R11291
   NADH|DPNH|Reducednicotinamide adenine dinucleotide| + Oxygen + H+ + 2-Deoxy-2-dimethylamino-alpha-D-Glucose <=> H2O + NAD+|NAD|Nicotinamideadenine dinucleotide|DPN|Diphosphopyridinenucleotide|Nadide| + Dimethylamine + 2-Dehydro-D-glucose

10350. R12888
   NADPH + Oxygen + H+ + 1,5-Anhydro-D-fructose <=> H2O + NADP+|NADP|Nicotinamideadenine dinucleotide phosphate|beta-Nicotinamideadenine dinucleotide phosphate|TPN|Triphosphopyridinenucleotide| + 2-Dehydro-D-glucose

10351. R14962
   NADH|DPNH|Reducednicotinamide adenine dinucleotide| + Oxygen + H+ + 1,5-Anhydro-D-fructose <=> H2O + NAD+|NAD|Nicotinamideadenine dinucleotide|DPN|Diphosphopyridinenucleotide|Nadide| + 2-Dehydro-D-glucose

10352. R133385
   2-Dehydro-D-glucose <=> D-Glucono-1,5-lactone

10353. R10540
   Hydrogen peroxide|H2O2|Oxydol| + D-Glucono-1,5-lactone <=> 2 H2O + D-Glucurono-6,2-lactone

10354. R126865
   Sodium glucuronate <=> H2O + D-Glucurono-6,2-lactone

10355. R21903
   NADH|DPNH|Reducednicotinamide adenine dinucleotide| + H+ + D-Glucono-1,5-lactone <=> H2O + NAD+|NAD|Nicotinamideadenine dinucleotide|DPN|Diphosphopyridinenucleotide|Nadide| + L-Fucono-1,5-lactone

10356. R25644
   S-Adenosyl-L-methionine|S-Adenosylmethionine|AdoMet|SAM| + D-Xylonolactone <=> S-Adenosyl-L-homocysteine|S-Adenosylhomocysteine| + L-Fucono-1,5-lactone

10357. R22821
   S-Adenosyl-L-methionine|S-Adenosylmethionine|AdoMet|SAM| + Indolin-2-one <=> S-Adenosyl-L-homocysteine|S-Adenosylhomocysteine| + H+ + 3-Methyloxindole

10358. R6217
   NADH|DPNH|Reducednicotinamide adenine dinucleotide| + H+ + 3-Methyleneoxindole <=> NAD+|NAD|Nicotinamideadenine dinucleotide|DPN|Diphosphopyridinenucleotide|Nadide| + 3-Methyloxindole

10359. R6697
   NADPH + H+ + 3-Methyleneoxindole <=> NADP+|NADP|Nicotinamideadenine dinucleotide phosphate|beta-Nicotinamideadenine dinucleotide phosphate|TPN|Triphosphopyridinenucleotide| + 3-Methyloxindole

10360. R11662
   NADH|DPNH|Reducednicotinamide adenine dinucleotide| + Oxygen + H+ + 3-Methyloxindole <=> H2O + NAD+|NAD|Nicotinamideadenine dinucleotide|DPN|Diphosphopyridinenucleotide|Nadide| + Formaldehyde + Indolin-2-one

10361. R15654
   NADH|DPNH|Reducednicotinamide adenine dinucleotide| + Oxygen + H+ + Indolin-2-one <=> H2O + NAD+|NAD|Nicotinamideadenine dinucleotide|DPN|Diphosphopyridinenucleotide|Nadide| + 3-Hydroxyindolin-2-one

10362. R5953
   NAD+|NAD|Nicotinamideadenine dinucleotide|DPN|Diphosphopyridinenucleotide|Nadide| + 9,10-Dihydroergocornine methanesulfonate <=> NADH|DPNH|Reducednicotinamide adenine dinucleotide| + H+ + Ergocornine + Methanesulfonic acid

10363. R5956
   NADH|DPNH|Reducednicotinamide adenine dinucleotide| + H+ + 6-Hydroxyflavone <=> NAD+|NAD|Nicotinamideadenine dinucleotide|DPN|Diphosphopyridinenucleotide|Nadide| + 6-Hydroxyflavanone

10364. R6412
   NADPH + H+ + 6-Hydroxyflavone <=> NADP+|NADP|Nicotinamideadenine dinucleotide phosphate|beta-Nicotinamideadenine dinucleotide phosphate|TPN|Triphosphopyridinenucleotide| + 6-Hydroxyflavanone

10365. R9388
   Oxygen + 6-Hydroxyflavanone <=> Hydrogen peroxide|H2O2|Oxydol| + 6-Hydroxyflavone

10366. R13239
   NADPH + Oxygen + H+ + Flavone <=> H2O + NADP+|NADP|Nicotinamideadenine dinucleotide phosphate|beta-Nicotinamideadenine dinucleotide phosphate|TPN|Triphosphopyridinenucleotide| + 6-Hydroxyflavone

10367. R13549
   NADPH + Oxygen + H+ + 6-Hydroxyflavone <=> H2O + NADP+|NADP|Nicotinamideadenine dinucleotide phosphate|beta-Nicotinamideadenine dinucleotide phosphate|TPN|Triphosphopyridinenucleotide| + 4',6-Dihydroxyflavone

10368. R15724
   NADH|DPNH|Reducednicotinamide adenine dinucleotide| + Oxygen + H+ + 6-Hydroxyflavone <=> H2O + NAD+|NAD|Nicotinamideadenine dinucleotide|DPN|Diphosphopyridinenucleotide|Nadide| + 4',6-Dihydroxyflavone

10369. R20802
   Oxygen + Tetrahydrobiopterin + 6-Hydroxyflavone <=> 4',6-Dihydroxyflavone + 4a-Hydroxytetrahydrobiopterin

10370. R20708
   Oxygen + Tetrahydrobiopterin + Glabranin <=> 4a-Hydroxytetrahydrobiopterin + Sophoraflavanone B

10371. R20709
   Oxygen + Tetrahydrobiopterin + 7-Hydroxyflavan <=> 7,4'-Dihydroxyflavan + 4a-Hydroxytetrahydrobiopterin

10372. R20710
   Oxygen + Tetrahydrobiopterin + Liquiritigenin <=> Butin + 4a-Hydroxytetrahydrobiopterin

10373. R20711
   Oxygen + Tetrahydrobiopterin + Naringin <=> Neoeriocitrin + 4a-Hydroxytetrahydrobiopterin

10374. R20712
   Oxygen + Tetrahydrobiopterin + Narirutin <=> Eriocitrin + 4a-Hydroxytetrahydrobiopterin

10375. R20713
   Oxygen + Tetrahydrobiopterin + Pinobanksin <=> Dihydrokaempferol + 4a-Hydroxytetrahydrobiopterin

10376. R20714
   Oxygen + Tetrahydrobiopterin + Pinocembrin <=> Naringenin + 4a-Hydroxytetrahydrobiopterin

10377. R20715
   Oxygen + Tetrahydrobiopterin + Pinocembrin 7-rhamnosylglucoside <=> Naringin + 4a-Hydroxytetrahydrobiopterin

10378. R20716
   Oxygen + Tetrahydrobiopterin + Poncirin <=> Neohesperidin + 4a-Hydroxytetrahydrobiopterin

10379. R20717
   Oxygen + Tetrahydrobiopterin + Apigenin 7-(6''-malonylglucoside) <=> Luteolin 7-O-(6''-malonylglucoside) + 4a-Hydroxytetrahydrobiopterin

10380. R20718
   Oxygen + Tetrahydrobiopterin + Baicalein <=> Scutellarein + 4a-Hydroxytetrahydrobiopterin

10381. R20719
   Oxygen + Tetrahydrobiopterin + Baicalein 5,6,7-trimethyl ether <=> 2-(4-Hydroxyphenyl)-5,6,7-trimethoxy-4H-1-benzopyran-4-one + 4a-Hydroxytetrahydrobiopterin

10382. R23014
   S-Adenosyl-L-methionine|S-Adenosylmethionine|AdoMet|SAM| + 2-(4-Hydroxyphenyl)-5,6,7-trimethoxy-4H-1-benzopyran-4-one <=> S-Adenosyl-L-homocysteine|S-Adenosylhomocysteine| + H+ + 4',5,6,7-Tetramethoxyflavone

10383. R24986
   S-Adenosyl-L-homocysteine|S-Adenosylhomocysteine| + 4',5,6,7-Tetramethoxyflavone <=> S-Adenosyl-L-methionine|S-Adenosylmethionine|AdoMet|SAM| + 6-Hydroxy-2-(4-methoxyphenyl)-5,7-dimethoxy-4H-1-benzopyran-4-one

10384. R24998
   S-Adenosyl-L-homocysteine|S-Adenosylhomocysteine| + 6-Hydroxy-2-(4-methoxyphenyl)-5,7-dimethoxy-4H-1-benzopyran-4-one <=> S-Adenosyl-L-methionine|S-Adenosylmethionine|AdoMet|SAM| + 6-Hydroxy-2-(4-hydroxyphenyl)-5,7-dimethoxy-4H-1-benzopyran-4-one

10385. R23024
   S-Adenosyl-L-methionine|S-Adenosylmethionine|AdoMet|SAM| + 6-Hydroxy-2-(4-hydroxyphenyl)-5,7-dimethoxy-4H-1-benzopyran-4-one <=> S-Adenosyl-L-homocysteine|S-Adenosylhomocysteine| + H+ + 2-(4-Hydroxyphenyl)-5,6,7-trimethoxy-4H-1-benzopyran-4-one

10386. R23205
   S-Adenosyl-L-methionine|S-Adenosylmethionine|AdoMet|SAM| + 7-Methylcapillarisin <=> S-Adenosyl-L-homocysteine|S-Adenosylhomocysteine| + H+ + 2-(4-Hydroxyphenyl)-5,6,7-trimethoxy-4H-1-benzopyran-4-one

10387. R24999
   S-Adenosyl-L-homocysteine|S-Adenosylhomocysteine| + 2-(4-Hydroxyphenyl)-5,6,7-trimethoxy-4H-1-benzopyran-4-one <=> S-Adenosyl-L-methionine|S-Adenosylmethionine|AdoMet|SAM| + 6-Hydroxy-2-(4-hydroxyphenyl)-5,7-dimethoxy-4H-1-benzopyran-4-one